One subsystem of 105219.63 (emmamglass/ProbioticsAndWomensHealth), a genome-scale metabolic model of Ralstonia mannitolilytica: 11 reactions and 14 genes.
The model file names no subsystems; reactions are grouped by the subsystem or pathway that their identifiers have in BiGG, VMH, KEGG or MetaCyc, so a group may be only a fragment of its pathway.
Identifiers like dco:SAMEA4475696_1400 are KEGG genes, often of other species, which seem to stand in for this genome's matching genes.

1. maltose glucohydrolase, EC 3.2.1.20
   Maltose + H2O ⇌ 2 ALPHA-D-GLUCOSE  (cytosol)
   Genes: dco:SAMEA4475696_1400 or rmn:TK49_09650

2. R06088, EC 3.2.1.20, 3.2.1.26, 3.2.1.48
   H2O + Sucrose ⇌ FRUCTOSE + ALPHA-D-GLUCOSE  (cytosol)
   Genes: dco:SAMEA4475696_1400 or rmn:TK49_09650

3. Hexokinase, EC 2.7.1.1, 2.7.1.4
   ATP + FRUCTOSE ⇌ ADP + H+ + 6-O-phosphonato-beta-D-fructofuranose  (cytosol)
   Genes: micg:GJV80_01630 or rmn:TK49_21075

4. Maltose alpha-D-glucosylmutase, EC 5.4.99.16
   Maltose ⇌ TRHL  (cytosol)
   Genes: rmn:TK49_20060

5. R06228, EC 3.1.3.12
   Trehalose 6-phosphate + H2O ⇌ Phosphate + TRHL  (cytosol)
   Genes: mabl:MMASJCM_0567 or rmn:TK49_21800

6. D-Glucoside glucohydrolase, EC 3.2.1.21
   D-Glucoside + H2O ⇌ D-Glucose + ROH  (cytosol)
   Genes: cai:Caci_3493 or lxy:O159_27230 or now:GBF35_11770

7. Cellobiose Glucohydrolase, EC 3.2.1.21
   CELB + H2O ⇌ 2 beta-D-Glucose  (cytosol)
   Genes: cai:Caci_3493 or lxy:O159_27230 or now:GBF35_11770

8. 1,4-alpha-D-Glucan:orthophosphate alpha-D-glucosyltransferase, EC 2.4.1.1
   Amylose + Glucose-1-phosphate ⇌ Phosphate + Starch  (cytosol)
   Genes: rmn:TK49_20040

9. Udp-Glucuronate Decarboxylase, EC 4.1.1.35
   H+ + UDPglucuronate → UDP-xylose + CO2  (cytosol)
   Genes: rpi:Rpic_4888

10. UDP glucuronic epimerase, EC 5.1.3.6
   UDPglucuronate ⇌ UDPgalacturonate  (cytosol)
   Genes: deo:CAY53_10930

11. Udpglucose:D-Glucose-6-Phosphate 1-Alpha-D-Glucosyltransferase, Nucleus, EC 2.4.1.15
   UDP-glucose + 6-O-phosphonato-alpha-D-glucopyranose ⇌ UDP + Trehalose 6-phosphate  (cytosol)
   Genes: rmn:TK49_21795

Subsystem: Starch and sucrose metabolism